L-cysteine biosynthesis III (from L-homocysteine) in an organism or community that the file does not name
Subsystem of filtered-Reactions.tbl (DriesClose/Validation-PaRMMoSaHN), a genome-scale metabolic model of an organism or community that the file does not name. It holds 6 reactions and 3 genes.

- H2O + Cystathionine -> NH3 + 2-Oxobutyrate + L-Cysteine in the cytosol. L-cystathionine cysteine-lyase (deaminating; 2-oxobutanoate-forming) (EC 4.4.1.1, 4.2.1.15), encoded by EABAIN_00305 or EABAIN_04230 or EABAIN_10765.
- H2O + L-Cysteine -> H+ + Pyruvate + NH3 + H2S in the cytosol. L-Cysteine hydrogen-sulfide-lyase (deaminating; pyruvate-forming) (EC 4.4.1.1, 4.2.1.15), encoded by EABAIN_00305 or EABAIN_04230 or EABAIN_10765.
- H2O + L-Cystine <-> Pyruvate + NH3 + Thiocysteine in the cytosol. L-Cystine L-Cysteine-lyase (deaminating) (EC 4.4.1.1, 4.2.1.15), encoded by EABAIN_00305 or EABAIN_04230 or EABAIN_10765.
- H2O + Selenomethionine <-> NH3 + 2-Oxobutyrate + Methaneselenol in the cytosol. Selenomethionine methanethiol-lyase (deaminating) (EC 4.4.1.1, 4.2.1.15), encoded by EABAIN_00305 or EABAIN_04230 or EABAIN_10765.
- H2O + Selenocystathionine <-> NH3 + 2-Oxobutyrate + Selenocysteine in the cytosol. Selenocystathionine Lysteine-lyase (deaminating) (EC 4.4.1.1, 4.2.1.15), encoded by EABAIN_00305 or EABAIN_04230 or EABAIN_10765.
- H2O + 2-Aminobut-2-enoate -> NH3 + 2-Oxobutyrate in the cytosol. 2-Aminobut-2-enoate aminohydrolase (spontaneous) (EC 4.4.1.1, 4.2.1.15), encoded by EABAIN_00305 or EABAIN_04230 or EABAIN_10765.